S75_minglc_871_04-11-2021 (andreas-wagner-uzh/community-assembly-2022): beta-Alanine metabolism
Organism: an organism or community that the file does not name
3 reactions.
The model file names no subsystems; reactions are grouped by the subsystem or pathway that their identifiers have in BiGG, VMH, KEGG or MetaCyc, so a group may be only a fragment of its pathway.

1. 3-Oxopropanoate:NAD+ oxidoreductase (decarboxylating,
   NAD + CoA + 3-Oxopropanoate → NADH + CO2 + Acetyl-CoA + H+  (cytosol)

2. Acetyl-CoA:malonate CoA-transferase
   Acetyl-CoA + Malonate ⇌ Acetate + Malonyl-CoA  (cytosol)

3. Propanoyl-CoA:(acceptor) 2,3-oxidoreductase
   FAD + Propionyl-CoA ⇌ Acrylyl-CoA + fadh2  (cytosol)